One subsystem of AGORA2 Enterococcus faecium TX0133A, a genome-scale metabolic model of Enterococcus faecium TX0133A, version 2.01: 8 reactions and 24 genes.

1. 3, 4-Dihydroxyphenylethyleneglycol:NAD+ Oxidoreductase, EC 1.1.1.1
   3,4-Dihydroxymandelaldehyde + proton + Nicotinamide adenine dinucleotide - reduced <-> 3,4-Dihydroxyphenylethyleneglycol + Nicotinamide adenine dinucleotide  (cytosol)
   Genes: E6A31_RS07065 [WP_002321677.1] or E6A31_RS07060 [WP_002296645.1] or WP_002287572.1 or HMPREF9523_RS02815 or E6A31_RS00955 [WP_002294206.1] or E6A31_RS02965 [WP_002287048.1] or E6A31_RS13330 [WP_002288131.1] or HMPREF9523_RS04455

2. 3-Hydroxy-L-Tyrosine Carboxy-Lyase, EC 4.1.1.28
   L-dopa + proton -> Carbon dioxide + Dopamine  (cytosol)
   Genes: 749521.3.1978.peg or 749521.3.2858.peg

3. prephenate dehydrogenase, EC 1.3.1.12
   Nicotinamide adenine dinucleotide + Prephenate -> 3-(4-hydroxyphenyl)pyruvate + Carbon dioxide + Nicotinamide adenine dinucleotide - reduced  (cytosol)
   Genes: 749521.3.373_15.peg

4. 4-Hydroxyphenylpyruvate:oxygen oxidoreductase (decarboxylating)
   2 3-(4-hydroxyphenyl)pyruvate + O2 -> 2 4-hydroxyphenylacetate + 2 Carbon dioxide  (cytosol)
   Genes: WP_002321475.1 or HMPREF9523_RS06070

5. Tyrosine Transaminase, EC 2.6.1.1, 2.6.1.5, 2.6.1.57, 2.6.1.9
   2-Oxoglutarate + L-tyrosine <-> 3-(4-hydroxyphenyl)pyruvate + L-glutamate  (cytosol)
   Genes: 749521.3.1578_21.peg or 749521.3.2731_21.peg or 749521.3.564_21.peg or 749521.3.789_21.peg or 749521.3.91_18.peg

6. PrephenateNADP+ oxidoreductase(decarboxylating), EC 1.3.1.13
   Nicotinamide adenine dinucleotide phosphate + Prephenate -> 3-(4-hydroxyphenyl)pyruvate + Carbon dioxide + Nicotinamide adenine dinucleotide phosphate - reduced  (cytosol)
   Genes: HMPREF9523_RS01805 or E6A31_RS07455 [WP_002289140.1]

7. ATP:[protein]-L-tyrosine O-phosphotransferase (receptor-type)
   ATP + proton + Protein tyrosine <-> Protein Tyrosine Phosphate + ADP  (cytosol)
   Genes: E6A31_RS05515 [WP_002297125.1] or WP_002298495.1 or WP_002321173.1 or WP_002297848.1

8. L-Tyrosine Carboxy-Lyase, EC 4.1.1.25, 4.1.1.28
   proton + L-tyrosine -> Carbon dioxide + Tyramine  (cytosol)
   Genes: 749521.3.1978.peg or 749521.3.2858.peg

Subsystem: Tyrosine metabolism